A KEGG organism pathway
Organism: Cupriavidus sp. DF5525 (Prokaryotes > Bacteria > Betaproteobacteria > Cupriavidus)
The steps and any description are KEGG's general ones. This genome's genes are matched to them by orthology.
Only part of this genome's gene assignments is listed here.

Reactions:
  Glycerol => sn-Glycerol 3-phosphate. ATP + Glycerol <=> ADP + sn-Glycerol 3-phosphate (R00847, EC 2.7.1.30). Catalysed by glycerol kinase: glpK (ABNX08_014910).
  1,2-Diacyl-sn-glycerol => 1,2-Diacyl-3-alpha-D-glucosyl-sn-glycerol. UDP-glucose + 1,2-Diacyl-sn-glycerol <=> UDP + 1,2-Diacyl-3-alpha-D-glucosyl-sn-glycerol (R10850, EC 2.4.1.337). Catalysed by 1,2-diacylglycerol 3-alpha-glucosyltransferase/glucuronosyltransferase: ABNX08_004865.
  D-Glycerate => 2-Phospho-D-glycerate. D-Glycerate + ATP <=> 2-Phospho-D-glycerate + ADP (R08572, EC 2.7.1.165). Catalysed by glycerate 2-kinase: ABNX08_034275.

Name of this pathway: Glycerolipid metabolism - Cupriavidus sp. DF5525
KEGG pathway cupd00561
Class: Metabolism > Lipid metabolism
